Heme synthesis in Bacteroides vulgatus ERR1022411
Subsystem of AGORA2 Bacteroides vulgatus ERR1022411, a genome-scale metabolic model of Bacteroides vulgatus ERR1022411, version 2.01. It holds 4 reactions.

- L-Glutamate 1-semialdehyde ⇌ 5-Amino-4-oxopentanoate in the cytosol. glutamate-1-semialdehyde aminotransferase (EC 5.4.3.8), no gene assigned.
- 2 5-Amino-4-oxopentanoate → 2 H2O + H+ + Porphobilinogen in the cytosol. Porphobilinogen Synthase (EC 4.2.1.24), no gene assigned.
- H2O + 4 Porphobilinogen → Hydroxymethylbilane + 4 Ammonium in the cytosol. Hydroxymethylbilane Synthase (EC 2.5.1.61, 4.3.1.8), no gene assigned.
- Hydroxymethylbilane → H2O + Uroporphyrinogen III in the cytosol. Uroporphyrinogen-Iii Synthase (EC 4.2.1.75), no gene assigned.